Pathway: Peroxisome - Wolbachia endosymbiont of Diaphorina citri
KEGG pathway wenc04146
Organism: Wolbachia endosymbiont of Diaphorina citri (Prokaryotes > Bacteria > Alphaproteobacteria > Wolbachia)
Projected from a reference pathway through KEGG orthologs, so not all of it need apply to this organism.
Only part of this genome's gene assignments is listed here.
Class: Cellular Processes > Transport and catabolism

Genes
- icd (FK497_04565): isocitrate dehydrogenase [K00031; EC 1.1.1.42]
- FK497_06575: malonyl-CoA decarboxylase [K01578; EC 4.1.1.9]
